Organism: Bos taurus
Category: Metabolic
Propagated by homology from PW035145

Summary:
A triglyceride (TG, triacylglycerol, TAG, or triacylglyceride) is an ester derived from glycerol and three fatty acids. Triglycerides are the main constituents of body fat in humans and other animals, as well as vegetable fat. They are also present in the blood to enable the bidirectional transference of adipose fat and blood glucose from the liver, and are a major component of human skin oils (Wikipedia). De novo biosynthesis of triglycerides is also known as the phosphatidic acid pathway, and it is mainly associated with the liver and adipose tissue. All membrane-localized enzymes are coloured dark green in the image. First, dihydroxyacetone phosphate (or glycerone phosphate) from glycolysis is used by the cytosolic enzyme glycerol-3-phosphate dehydrogenase [NAD(+)] to synthesize sn-glycerol 3-phosphate. Second, the mitochondrial outer membrane enzyme glycerol-3-phosphate acyltransferase esterifies an acyl-group to the sn-1 position of sn-glycerol 3-phosphate to form 1-acyl-sn-glycerol 3-phosphate (lysophosphatidic acid or LPA). The next three steps are localized to the endoplasmic reticulum membrane. The enzyme 1-acyl-sn-glycerol-3-phosphate acyltransferase converts LPA into phosphatidic acid (1,2-diacyl-sn-glycerol 3-phosphate) by esterifying an acyl-group to the sn-2 position of the glycerol backbone. Next, magnesium-dependent phosphatidate phosphatase catalyzes the conversion of phosphatidic acid into diacylglycerol. Last, the enzyme diacylglycerol O-acyltransferase synthesizes triacylglycerol from diacylglycerol and a fatty acyl-CoA.

Proteins:
Glycerol-3-phosphate dehydrogenase [NAD(+)], cytoplasmic (GPD1, Q5EA88); Dihydroxyacetone phosphate acyltransferase (GNPAT, A4IF87); Lipin 1 (LPIN1, E1BPE8); Diacylglycerol O-acyltransferase 1 (DGAT1, Q8MK44); 1-acyl-sn-glycerol-3-phosphate acyltransferase alpha (AGPAT1, Q95JH2)

Metabolites:
Coenzyme A; DG(20:0/i-17:0/0:0); Dihydroxyacetone phosphate; Eicosanoyl-CoA; Glycerol 3-phosphate; Hydrogen Ion; Isoheptadecanoyl-CoA; Isotetracosanoyl-CoA; LPA(20:0/0:0); NAD; NADH; PA(20:0/i-17:0); Phosphate; TG(20:0/i-17:0/i-24:0); Water

Reactions and transport:
1. NADH + Dihydroxyacetone phosphate + Hydrogen Ion => NAD + Glycerol 3-phosphate; catalyst: Glycerol-3-phosphate dehydrogenase [NAD(+)], cytoplasmic (GPD1)
2. Eicosanoyl-CoA + Glycerol 3-phosphate => Coenzyme A + LPA(20:0/0:0); catalyst: Dihydroxyacetone phosphate acyltransferase (GNPAT)
3. Transport: LPA(20:0/0:0) [Mitochondrial Outer Membrane] => LPA(20:0/0:0) [Endoplasmic Reticulum Membrane]
4. LPA(20:0/0:0) + Isoheptadecanoyl-CoA => Coenzyme A + PA(20:0/i-17:0); catalyst: 1-acyl-sn-glycerol-3-phosphate acyltransferase alpha (AGPAT1)
5. Water + PA(20:0/i-17:0) => DG(20:0/i-17:0/0:0) + Phosphate; catalyst: Lipin 1 (LPIN1)
6. Isotetracosanoyl-CoA + DG(20:0/i-17:0/0:0) => Coenzyme A + TG(20:0/i-17:0/i-24:0); catalyst: Diacylglycerol O-acyltransferase 1 (DGAT1)

Linked pathways:
Glycolysis via Dihydroxyacetone phosphate

References:
PMID 8944226

Pathway: De Novo Triacylglycerol Biosynthesis TG(20:0/i-17:0/i-24:0) (SMP0109415, PW110458)